AGORA2 Acinetobacter baumannii AB0057: Vitamin B12 metabolism
Organism: Acinetobacter baumannii AB0057
14 reactions and 9 genes.

- ATP + Cobinamide + H+ <=> Adenosyl cobinamide + triphosphate(5-) in the cytosol. Cobinamide adenyltransferase (EC 2.5.1.17), no gene assigned.
- Adenosyl cobinamide + ATP => Adenosyl cobinamide phosphate + ADP + H+ in the cytosol. Adenosyl cobinamide kinase (EC 2.7.1.156), encoded by g.1744.peg.31.
- Adenosyl cobinamide phosphate + GTP + H+ => Adenosine-GDP-cobinamide + Diphosphate in the cytosol. Adenosyl cobinamide phosphate guanyltransferase (EC 2.7.1.156), encoded by 480119.5.1832_35.peg.
- Adenosine-GDP-cobinamide + N1-(alpha-D-ribosyl)-5,6-dimethylbenzimidazole => Adenosylcobalamin + GMP + H+ in the cytosol. Adenosylcobalamin 5-phosphate synthase (EC 3.1.3.73), encoded by 480119.5.1836_37.peg.
- Adenosyl cobinamide + GTP => Adenosyl cobinamide phosphate + GDP + H+ in the cytosol. Adenosyl cobinamide kinase (GTP) (EC 2.7.1.156), encoded by g.1744.peg.31.
- 2 Cob(II)yrinate a,c diamide + NADH => 2 Cob(I)yrinate a,c diamide + H+ + NAD+ in the cytosol. cob(II)yrinic acid a,c-diamide reductase (EC 1.16.8.1), encoded by 480119.5.peg.3249.
- ATP + Cob(I)yrinate a,c diamide + H+ => Adenosyl cobyrinate diamide + triphosphate(5-) in the cytosol. cob(I)yrinic acid a,c-diamide adenosyltransferase (EC 2.5.1.17), encoded by 480119.5.3249_31.peg.
- 3 Fumarate + Protoporphyrinogen IX => Protoporphyrin + 3 Succinate in the cytosol. protoporphyrinogen oxidase (anaerobic) (EC 1.3.3.4), no gene assigned.
- N1-(5-Phospho-alpha-D-ribosyl)-5,6-dimethylbenzimidazole + H2O => phosphate + N1-(alpha-D-ribosyl)-5,6-dimethylbenzimidazole in the cytosol. alpha-ribazole 5-phosphate phosphatase (EC 3.1.3.-), encoded by g.1744.peg.169.
- S-Adenosyl-L-methionine + Uroporphyrinogen III <=> S-Adenosyl-L-homocysteine + H+ + Precorrin 1 in the cytosol. S adenosyl L methionine uroporphyrinogen III C methyltransferase, encoded by g.1744.peg.2600.
- S-Adenosyl-L-methionine + Precorrin 1 <=> S-Adenosyl-L-homocysteine + dihydrosirohydrochlorin in the cytosol. S adenosyl L methionine precorrin 1 C methyltransferase, encoded by g.1744.peg.2600.
- Co2+ + dihydrosirohydrochlorin => cobalt-precorrin 2 + 3 H+ in the cytosol. sirohydrochlorin cobaltochelatase (EC 4.99.1.3), encoded by 480119.5.peg.3028.
- dihydrosirohydrochlorin + NAD+ => H+ + NADH + sirohydrochlorin in the cytosol. sirohydrochlorin dehydrogenase (NAD) (EC 1.3.1.76, 2.1.1.107), encoded by 480119.5.3028_1_2.peg or 480119.5.3028_1_2.peg.
- Fe2+ + sirohydrochlorin => 3 H+ + Siroheme in the cytosol. sirohydrochlorin ferrochelatase (EC 2.1.1.107, 1.3.1.76, 4.99.1.4), encoded by g.1744.peg.2600.